Cyanoamino acid metabolism - Arthrobacter sp. 24S4-2
KEGG pathway artz00460
Organism: Arthrobacter sp. 24S4-2 (Prokaryotes > Bacteria > Actinomycetota > Arthrobacter)
Genes are placed on KEGG's reference pathway by orthology. The organism may not use every step.
Only part of this genome's gene assignments is listed here.
Class: Metabolism > Metabolism of other amino acids

Reactions
3-Cyano-L-alanine => gamma-Glutamyl-beta-cyanoalanine. 3-Cyano-L-alanine + L-Glutamate <=> gamma-Glutamyl-beta-cyanoalanine + H2O (R03970, EC 2.3.2.2). Catalysed by gamma-glutamyltranspeptidase / glutathione hydrolase: FCN77_04950, FCN77_10685, ggt (FCN77_13195), FCN77_23250, FCN77_23270.
3-Aminopropiononitrile => gamma-Glutamyl-beta-aminopropiononitrile. 3-Aminopropiononitrile + L-Glutamate <=> gamma-Glutamyl-beta-aminopropiononitrile + H2O (R03971, EC 2.3.2.2). Catalysed by gamma-glutamyltranspeptidase / glutathione hydrolase: FCN77_04950, FCN77_10685, ggt, FCN77_23250, FCN77_23270.
Dhurrin => (S)-4-Hydroxymandelonitrile. Dhurrin + H2O <=> (S)-4-Hydroxymandelonitrile + beta-D-Glucose (R10035, EC 3.2.1.21). Catalysed by beta-glucosidase: FCN77_02355; beta-glucosidase: FCN77_19025.
Glycine <=> L-Serine. 5,10-Methylenetetrahydrofolate + Glycine + H2O <=> Tetrahydrofolate + L-Serine (R00945, EC 2.1.2.1). Catalysed by glycine hydroxymethyltransferase: FCN77_22565.
Prunasin => Mandelonitrile. Prunasin + H2O <=> Mandelonitrile + D-Glucose (R02558, EC 3.2.1.21). Catalysed by beta-glucosidase: FCN77_02355; beta-glucosidase: FCN77_19025.
Amygdalin => Prunasin. Prunasin + D-Glucose <=> Amygdalin + H2O (R02985, EC 3.2.1.21). Catalysed by beta-glucosidase: FCN77_02355; beta-glucosidase: FCN77_19025.
Lotaustralin => (2R)-2-Hydroxy-2-methylbutanenitrile. Lotaustralin + H2O <=> (2R)-2-Hydroxy-2-methylbutanenitrile + beta-D-Glucose (R10039, EC 3.2.1.21). Catalysed by beta-glucosidase: FCN77_02355; beta-glucosidase: FCN77_19025.
Linamarin => Acetone cyanohydrin. Linamarin + H2O <=> Acetone cyanohydrin + beta-D-Glucose (R10040, EC 3.2.1.21). Catalysed by beta-glucosidase: FCN77_02355; beta-glucosidase: FCN77_19025.
